Nucleotide sugar metabolism in Helicobacter pylori Hp H 18
Subsystem of AGORA2 Helicobacter pylori Hp H 18, a genome-scale metabolic model of Helicobacter pylori Hp H 18, version 2.01. It holds 4 reactions and 2 genes.
Reactions are grouped by the subsystem they have in other AGORA2 strains.

1. GTP:alpha-D-glucose-1-phosphate guanylyltransferase
   D-Glucose 1-phosphate + GTP + H+ → GDP-glucose + Diphosphate  (cytoplasm)
   Genes: AYS30_RS01670

2. Glucose-1-Phosphate Thymidylyltransferase, EC 2.7.7.24
   dTTP + D-Glucose 1-phosphate + H+ → dTDP-glucose(2-) + Diphosphate  (cytoplasm)

3. DTDPglucose 4, 6-Dehydratase, EC 4.2.1.46
   dTDP-glucose(2-) → dTDP-4-dehydro-6-deoxy-alpha-D-glucose(2-) + H2O  (cytoplasm)

4. UDP-4-amino-4-deoxy-L-arabinose--oxoglutarate aminotransferase
   L-glutamate + UDP-4-ketopentose ⇌ 2-Oxoglutarate + UDP-4-amino-4-deoxy-L-arabinose  (cytoplasm)
   Genes: WP_000657294.1

Genes: AYS30_RS01670, WP_000657294.1